D-Glutamine and D-glutamate metabolism in Ligilactobacillus salivarius
Subsystem of Lactobacillus salivarius strain CCuG45735 (Tjmoutinho/Lactobacillus), a genome-scale metabolic model of Ligilactobacillus salivarius. It holds 3 reactions and 3 genes.
The model file names no subsystems; reactions are grouped by the subsystem or pathway that their identifiers have in BiGG, VMH, KEGG or MetaCyc, so a group may be only a fragment of its pathway.

1. glutamate racemase, EC 5.1.1.3
   L-Glutamate ⇌ D-Glutamate  (cytosol)
   Genes: 1624__SBML_DOT?SBML_DOT__peg_._615 or 1624__SBML_DOT?SBML_DOT__peg_._639

2. UDP-N-acetylmuramoyl-L-alanine:D-glutamate ligase(ADP-forming), EC 6.3.2.9
   ATP + D-Glutamate + UDP-N-acetylmuramoyl-L-alanine → ADP + Phosphate + H+ + UDP-N-acetylmuramoyl-L-alanyl-D-glutamate  (cytosol)
   Genes: 1624__SBML_DOT?SBML_DOT__peg_._841

3. UDP-N-acetylmuramate:L-alanine ligase (ADP-forming), EC 6.3.2.8
   ATP + L-Alanine + UDP-MurNAc → ADP + Phosphate + H+ + UDP-N-acetylmuramoyl-L-alanine  (cytosol)

Genes: 1624__SBML_DOT?SBML_DOT__peg_._841, 1624__SBML_DOT?SBML_DOT__peg_._615, 1624__SBML_DOT?SBML_DOT__peg_._639